De Novo Triacylglycerol Biosynthesis TG(21:0/17:0/i-12:0) (SMP0105820, PW106861)

Organism: Rattus norvegicus
Category: Metabolic

Description
A triglyceride (TG, triacylglycerol, TAG, or triacylglyceride) is an ester derived from glycerol and three fatty acids. Triglycerides are the main constituents of body fat in humans and other animals, as well as vegetable fat. They are also present in the blood to enable the bidirectional transference of adipose fat and blood glucose from the liver, and are a major component of human skin oils (Wikipedia). De novo biosynthesis of triglycerides is also known as the phosphatidic acid pathway, and it is mainly associated with the liver and adipose tissue. All membrane-localized enzymes are coloured dark green in the image. First, dihydroxyacetone phosphate (or glycerone phosphate) from glycolysis is used by the cytosolic enzyme glycerol-3-phosphate dehydrogenase [NAD(+)] to synthesize sn-glycerol 3-phosphate. Second, the mitochondrial outer membrane enzyme glycerol-3-phosphate acyltransferase esterifies an acyl-group to the sn-1 position of sn-glycerol 3-phosphate to form 1-acyl-sn-glycerol 3-phosphate (lysophosphatidic acid or LPA). The next three steps are localized to the endoplasmic reticulum membrane. The enzyme 1-acyl-sn-glycerol-3-phosphate acyltransferase converts LPA into phosphatidic acid (1,2-diacyl-sn-glycerol 3-phosphate) by esterifying an acyl-group to the sn-2 position of the glycerol backbone. Next, magnesium-dependent phosphatidate phosphatase catalyzes the conversion of phosphatidic acid into diacylglycerol. Last, the enzyme diacylglycerol O-acyltransferase synthesizes triacylglycerol from diacylglycerol and a fatty acyl-CoA.

Reactions
1. NADH + Dihydroxyacetone phosphate + Hydrogen Ion => NAD + Glycerol 3-phosphate; enzyme: Glycerol-3-phosphate dehydrogenase [NAD(+)], cytoplasmic (Gpd1l)
2. Heneicosanoyl-CoA + Glycerol 3-phosphate => Coenzyme A + LPA(21:0/0:0); enzyme: Glycerol-3-phosphate acyltransferase 2, mitochondrial (Gpat2)
3. Transport: LPA(21:0/0:0) [Mitochondrial Outer Membrane] => LPA(21:0/0:0) [Endoplasmic Reticulum Membrane]
4. Heptadecanoyl-CoA + LPA(21:0/0:0) => Coenzyme A + PA(21:0/17:0); enzyme: 1-acylglycerol-3-phosphate O-acyltransferase 1
5. PA(21:0/17:0) + Water => DG(21:0/17:0/0:0) + Phosphate; enzyme: Lipin 2
6. DG(21:0/17:0/0:0) + Isododecanoyl-CoA => Coenzyme A + TG(21:0/17:0/i-12:0); enzyme: Diacylglycerol O-acyltransferase (Dgat1)

Linked pathways
Glycolysis via Dihydroxyacetone phosphate

Proteins
Glycerol-3-phosphate dehydrogenase [NAD(+)] (Gpd1l, D3ZAP9); Glycerol-3-phosphate acyltransferase 2, mitochondrial (Gpat2, D3ZI76); 1-acylglycerol-3-phosphate O-acyltransferase 1; Lipin 2; Diacylglycerol O-acyltransferase 1 (Dgat1, Q9ERM3)

Metabolites
Coenzyme A; DG(21:0/17:0/0:0); Dihydroxyacetone phosphate; Glycerol 3-phosphate; Heneicosanoyl-CoA; Heptadecanoyl-CoA; Hydrogen Ion; Isododecanoyl-CoA; LPA(21:0/0:0); NAD; NADH; PA(21:0/17:0); Phosphate; TG(21:0/17:0/i-12:0); Water